Styrene degradation in Phaeobacter gallaeciensis (strain 2.10)
Subsystem of Path2Models BMID000000142247, a genome-scale metabolic model of Phaeobacter gallaeciensis (strain 2.10). It holds 6 reactions and 6 genes.
The model assigns no subsystems; reactions are grouped by the KEGG pathway of their KEGG reaction, so a group may be only a fragment of its pathway. Arrows are two-way because the pipeline did not curate directions.

1. Homogentisate:oxygen 1,2-oxidoreductase (decyclizing) (MNXR2959_i), EC 1.13.11.5
   H(+) + 4-maleylacetoacetate <=> homogentisate + dioxygen  (intracellular)
   Genes: PGA2_c30420

2. 4-fumarylacetoacetate fumarylhydrolase (MNXR2339_i), EC 3.7.1.2
   H2O + 4-fumarylacetoacetate(2-) <=> H(+) + acetoacetate + fumarate(2-)  (intracellular)
   Genes: PGA2_c30430

3. 2-phenylacetamide hydro-lyase (nitrile-forming) (MNXR17614_i), EC 4.2.1.84
   H2O + phenylacetonitrile <=> 2-phenylacetamide  (intracellular)
   Genes: PGA2_c21890 or PGA2_c21900

4. 2-phenylacetamide amidohydrolase (MNXR706_i), EC 3.5.1.4
   H(+) + H2O + 2-phenylacetamide <=> H(+) + NH4(+) + phenylacetate  (intracellular)
   Genes: PGA2_c11890 or PGA2_c19150

5. R05551 (MNXR55043_i), EC 3.5.1.4, 3.5.1.49
   H2O + acrylamide <=> acrylate + NH4(+)  (intracellular)
   Genes: PGA2_c11890 or PGA2_c19150

6. acrylamide hydro-lyase (MNXR11690_i), EC 4.2.1.66, 4.2.1.84
   H2O + acrylonitrile <=> acrylamide  (intracellular)
   Genes: PGA2_c21890 or PGA2_c21900